One subsystem of vh2_transposed_filled_constrained (YahyaFarooqi/AntiGEM), a genome-scale metabolic model of Bacillus subtilis subsp. subtilis str. 168: 24 reactions and 24 genes.
The model file names no subsystems; reactions are grouped by the subsystem or pathway that their identifiers have in BiGG, VMH, KEGG or MetaCyc, so a group may be only a fragment of its pathway.

1. 4-amino-4-deoxychorismate synthase, EC 2.6.1.85
   Chorismate + L-Glutamine -> 4-amino-4-deoxychorismate + L-Glutamate  (cytosol)
   Genes: pabB and pabA
   Rhea 11672, 11675; KEGG R01716; MetaNetX MNXR95440

2. 4-aminobenzoate synthase, EC 4.1.3.38
   4-amino-4-deoxychorismate -> 4-Aminobenzoate + H+ + Pyruvate  (cytosol)
   Genes: pabC
   Rhea 16201, 16203; KEGG R05553; MetaNetX MNXR95436

3. 1-deoxy-D-xylulose 5-phosphate synthase, EC 2.2.1.7
   Glyceraldehyde 3-phosphate + H+ + Pyruvate -> CO2 + 1-deoxy-D-xylulose 5-phosphate  (cytosol)
   Genes: dxs
   Rhea 12605, 12607; KEGG R05636; MetaNetX MNXR97831

4. 1-deoxy-D-xylulose reductoisomerase, EC 1.1.1.267
   1-deoxy-D-xylulose 5-phosphate + H+ + NADPH -> 2-C-methyl-D-erythritol 4-phosphate + NADP+  (cytosol)
   Genes: dxr
   Rhea 13720, 13717; KEGG R05688; MetaNetX MNXR97830

5. 2-C-methyl-D-erythritol 4-phosphate cytidylyltransferase, EC 2.7.7.60
   2-C-methyl-D-erythritol 4-phosphate + CTP + H+ -> 4-(cytidine 5'-diphospho)-2-C-methyl-D-erythritol + Diphosphate  (cytosol)
   Genes: ispD
   Rhea 13430, 13429; KEGG R05633; MetaNetX MNXR96807

6. 4-(cytidine 5'-diphospho)-2-C-methyl-D-erythritol kinase, EC 2.7.1.148
   4-(cytidine 5'-diphospho)-2-C-methyl-D-erythritol + ATP -> 2-phospho-4-(cytidine 5'-diphospho)-2-C-methyl-D-erythritol + ADP + H+  (cytosol)
   Genes: ispE
   Rhea 18437, 18440; KEGG R05634; MetaNetX MNXR96558

7. 2-C-methyl-D-erythritol 2,4-cyclodiphosphate synthase, EC 4.6.1.12
   2-phospho-4-(cytidine 5'-diphospho)-2-C-methyl-D-erythritol -> 2-C-methyl-D-erythritol 2,4-cyclodiphosphate + CMP  (cytosol)
   Genes: ispF
   Rhea 23864, 23867; KEGG R05637; MetaNetX MNXR101424

8. 2C-methyl-D-erythritol 2,4 cyclodiphosphate dehydratase
   2-C-methyl-D-erythritol 2,4-cyclodiphosphate + NADH -> 1-hydroxy-2-methyl-2-(E)-butenyl 4-diphosphate + H2O + NAD+  (cytosol)
   Genes: ispG
   MetaNetX MNXR101448

9. 1-hydroxy-2-methyl-2-(E)-butenyl 4-diphosphate reductase (dmpp), EC 1.17.1.2
   1-hydroxy-2-methyl-2-(E)-butenyl 4-diphosphate + H+ + NADH -> Dimethylallyl diphosphate + H2O + NAD+  (cytosol)
   Genes: ispH
   MetaNetX MNXR97524

10. Dimethylallyltranstransferase, EC 2.5.1.1
   Dimethylallyl diphosphate + Isopentenyl diphosphate -> Geranyl diphosphate + Diphosphate  (cytosol)
   Genes: ispA
   Rhea 22410, 22409; KEGG R01658; MetaNetX MNXR97512

11. Geranyltranstransferase, EC 2.5.1.10
   Geranyl diphosphate + Isopentenyl diphosphate -> Farnesyl diphosphate + Diphosphate  (cytosol)
   Genes: ispA
   Rhea 19361, 19364; KEGG R02003; MetaNetX MNXR99634

12. 1-hydroxy-2-methyl-2-(E)-butenyl 4-diphosphate reductase (ipdp), EC 1.17.1.2
   1-hydroxy-2-methyl-2-(E)-butenyl 4-diphosphate + H+ + NADH -> H2O + Isopentenyl diphosphate + NAD+  (cytosol)
   Genes: ispH
   MetaNetX MNXR100874

13. Dihydrofolate synthase, EC 6.3.2.12, 6.3.2.17
   ATP + Dihydropteroate + L-Glutamate -> ADP + 7,8-Dihydrofolate + H+ + Phosphate  (cytosol)
   Genes: folC
   Rhea 23585, 23587; KEGG R02237; MetaNetX MNXR140043

14. Dihydrofolate reductase, EC 1.5.1.3
   7,8-Dihydrofolate + H+ + NADPH <-> NADP+ + 5,6,7,8-Tetrahydrofolate  (cytosol)
   Genes: dfrA
   Rhea 15010, 15009; KEGG R00939; MetaNetX MNXR97401

15. L-aspartate oxidase, EC 1.4.3.16
   L-Aspartate + O2 -> Hydrogen peroxide + H+ + Iminoaspartate  (cytosol)
   Genes: nadB
   Rhea 25879, 25878; KEGG R00481; MetaNetX MNXR96094

16. Quinolinate synthase, EC 2.5.1.72
   Dihydroxyacetone phosphate + Iminoaspartate -> 2 H2O + Phosphate + Quinolinate  (cytosol)
   Genes: nadA
   Rhea 25889, 25891; KEGG R04292; MetaNetX MNXR103400

17. Nicotinate-nucleotide diphosphorylase (carboxylating), EC 2.4.2.19
   2 H+ + 5-Phospho-alpha-D-ribose 1-diphosphate + Quinolinate -> CO2 + Nicotinate D-ribonucleotide + Diphosphate  (cytosol)
   Genes: nadC
   Rhea 12735, 12733; KEGG R03348; MetaNetX MNXR101980

18. GTP cyclohydrolase I, EC 3.5.4.16
   GTP + H2O -> 2-Amino-4-hydroxy-6-(erythro-1,2,3-trihydroxypropyl)dihydropteridine triphosphate + Formate + H+  (cytosol)
   Genes: folEA
   Rhea 17476, 17473; KEGG R00424; MetaNetX MNXR100453

19. NAD kinase, EC 2.7.1.23
   ATP + NAD+ -> ADP + H+ + NADP+  (cytosol)
   Genes: ppnKA
   Rhea 18631, 18632; KEGG R00104; MetaNetX MNXR101882

20. NAD synthase (nh3), EC 6.3.5.1, 6.3.1.5
   ATP + Deamino-NAD+ + Ammonium -> AMP + H+ + NAD+ + Diphosphate  (cytosol)
   Genes: nadE
   Rhea 21188, 21190; KEGG R00189; MetaNetX MNXR101897

21. O-succinylbenzoate-CoA synthase, EC 4.2.1.113
   2-Succinyl-6-hydroxy-2,4-cyclohexadiene-1-carboxylate -> H2O + O-Succinylbenzoate  (cytosol)
   Genes: menC
   Rhea 10196, 10199; KEGG R04031; MetaNetX MNXR108605

22. O-succinylbenzoate-CoA ligase, EC 6.2.1.26
   ATP + CoA + O-Succinylbenzoate -> AMP + Diphosphate + O-Succinylbenzoyl-CoA  (cytosol)
   Genes: menE
   Rhea 17012, 17011; KEGG R04030; MetaNetX MNXR104612

23. Naphthoate synthase, EC 4.1.3.36
   O-Succinylbenzoyl-CoA -> CoA + 1,4-Dihydroxy-2-naphthoate  (cytosol)
   Genes: menB
   Rhea 15526, 15528; KEGG R04150; MetaNetX MNXR102012

24. Isochorismate synthase, EC 5.4.4.2
   Chorismate <-> Isochorismate  (cytosol)
   Genes: menF or dhbC
   Rhea 18986, 18985; KEGG R01717; MetaNetX MNXR100784

Subsystem: Cofactor and Prosthetic Group Biosynthesis